One subsystem of 1950698.0 (lanl/friendlyNets), a genome-scale metabolic model of Bacteroidales bacterium UBA6428: 10 reactions and 17 genes.
The model file names no subsystems; reactions are grouped by the subsystem or pathway that their identifiers have in BiGG, VMH, KEGG or MetaCyc, so a group may be only a fragment of its pathway.

1. Trehalose-6-phosphate phosphohydrolase, EC 3.1.3.12
   Trehalose 6-phosphate + H2O → Phosphate + TRHL  (cytosol)
   Genes: MDA3824172.1

2. alpha,alpha-Trehalose:orthophosphate beta-D-glucosyltransferase, EC 2.4.1.64
   TRHL + Phosphate ⇌ beta-D-Glucose 1-phosphate + D-Glucose  (cytosol)
   Genes: MDA3823898.1

3. Amylomaltase (maltotetraose), EC 2.4.1.25, 2.4.1.8, 3.2.1.20
   Maltose + Maltotetraose ⇌ D-Glucose + Maltopentaose  (cytosol)
   Genes: MDA3824108.1

4. Maltose:phosphate 1-beta-D-glucosyltransferase, EC 2.4.1.8
   Phosphate + Maltose ⇌ D-Glucose + beta-D-Glucose 1-phosphate  (cytosol)
   Genes: MDA3823898.1 or MDA3824313.1 or MDA3822625.1 or MDA3823230.1

5. Amylomaltase (maltopentaose), EC 2.4.1.25, 2.4.1.8, 3.2.1.20
   Maltose + Maltopentaose ⇌ Maltohexaose + D-Glucose  (cytosol)
   Genes: MDA3824108.1

6. Amylomaltase (maltotriose), EC 2.4.1.25, 2.4.1.8, 3.2.1.20
   Amylotriose + Maltose ⇌ D-Glucose + Maltotetraose  (cytosol)
   Genes: MDA3824108.1

7. Maltodextrin glucosidase (maltotriose), EC 2.4.1.8, 3.2.1.20
   H2O + Amylotriose ⇌ D-Glucose + Maltose  (cytosol)
   Genes: MDA3822001.1 or MDA3824023.1 or MDA3821205.1

8. cellobiose:phosphate alpha-D-glucosyltransferase, EC 2.4.1.20
   Phosphate + CELB ⇌ D-Glucose + Glucose-1-phosphate  (cytosol)
   Genes: MDA3823926.1

9. maltose glucohydrolase, EC 3.2.1.20
   Maltose + H2O → 2 D-Glucose  (cytosol)
   Genes: MDA3824070.1 or MDA3822001.1 or MDA3824023.1 or MDA3821205.1

10. cellobiose glucohydrolase, EC 3.2.1.21, 3.2.1.74
   CELB + H2O → 2 D-Glucose  (cytosol)
   Genes: MDA3821091.1 or MDA3822967.1 or MDA3822707.1 or MDA3821273.1 or MDA3823423.1 or MDA3822194.1

Genes: MDA3824070.1, MDA3822001.1, MDA3824023.1, MDA3821205.1, MDA3824108.1, MDA3823898.1, MDA3824313.1, MDA3822625.1, MDA3823230.1, MDA3824172.1, MDA3821091.1, MDA3822967.1, MDA3822707.1, MDA3821273.1, MDA3823423.1, MDA3822194.1, MDA3823926.1

Subsystem: Starch and sucrose metabolism